AGORA2 Helicobacter pylori GAM249T: Fatty acid synthesis
Organism: Helicobacter pylori GAM249T
99 reactions and 6 genes.
Reactions are grouped by the subsystem they have in other AGORA2 strains.

1. 2-methylpropionyl-ACPmalonyl-[acyl-carrier-protein] C-acyltransferase (decarboxylating) (3OAS2M3), EC 2.3.1.41
   2-methylpropionyl-ACP,isobutyryl-ACP + H+ + Malonyl-[acyl-carrier protein] -> 4-methyl-3-oxo-pentanoyl-ACP + acyl carrier protein + CO2  (cytoplasm)
   Genes: HMPREF1410_RS10060 and HMPREF1410_RS04885

2. 4-methyl-3-oxo-pentanoyl-ACPNADP+ oxidoreductase (3OAR4M5), EC 1.1.1.100
   4-methyl-3-oxo-pentanoyl-ACP + H+ + NADPH <-> 4-methyl-3-hydroxy-pentanoyl-ACP + NADP+  (cytoplasm)
   Genes: HMPREF1410_RS09440 or HMPREF1410_RS04875

3. 3-methylbutanoyl-ACPmalonyl-[acyl-carrier-protein] C-acyltransferase (decarboxylating) (3OAS3M4), EC 2.3.1.41
   3-methylbutanoyl-ACP,isovaleryl-ACP + H+ + Malonyl-[acyl-carrier protein] -> 5-methyl-3-oxo-hexanoyl-ACP + acyl carrier protein + CO2  (cytoplasm)
   Genes: HMPREF1410_RS10060 and HMPREF1410_RS04885

4. 5-methyl-3-oxo-hexanoyl-ACPNADP+ oxidoreductase (3OAR5M6), EC 1.1.1.100
   5-methyl-3-oxo-hexanoyl-ACP + H+ + NADPH <-> 5-methyl-3-hydroxy-hexanoyl-ACP + NADP+  (cytoplasm)
   Genes: HMPREF1410_RS09440 or HMPREF1410_RS04875

5. 5-methyl-3-hydroxy-hexanoyl-ACP hydro-lyase (3HAD5M6), EC 4.2.1.59
   5-methyl-3-hydroxy-hexanoyl-ACP -> 5-methyl-trans-hex-2-enoyl-ACP + H2O  (cytoplasm)

6. 5-methyl-trans-hex-2-enoyl-ACPNAD+ oxidoreductase (A-specific) (EAR5M6x), EC 1.3.1.9
   5-methyl-trans-hex-2-enoyl-ACP + H+ + NADH -> 5-methyl-hexanoyl-ACP + NAD+  (cytoplasm)
   Genes: HMPREF1410_RS10025

7. 5-methyl-hexanoyl-ACPmalonyl-[acyl-carrier-protein] C-acyltransferase (decarboxylating) (3OAS5M6), EC 2.3.1.41
   5-methyl-hexanoyl-ACP + H+ + Malonyl-[acyl-carrier protein] -> 7-methyl-3-oxo-octanoyl-ACP + acyl carrier protein + CO2  (cytoplasm)
   Genes: HMPREF1410_RS10060 and HMPREF1410_RS04885

8. 7-methyl-3-oxo-octanoyl-ACPNADP+ oxidoreductase (3OAR7M8), EC 1.1.1.100
   7-methyl-3-oxo-octanoyl-ACP + H+ + NADPH <-> 7-methyl-3-hydroxy-octanoyl-ACP + NADP+  (cytoplasm)
   Genes: HMPREF1410_RS09440 or HMPREF1410_RS04875

9. 7-methyl-3-hydroxy-octanoyl-ACP hydro-lyase (3HAD7M8), EC 4.2.1.59
   7-methyl-3-hydroxy-octanoyl-ACP -> 7-methyl-trans-oct-2-enoyl-ACP + H2O  (cytoplasm)

10. 7-methyl-trans-oct-2-enoyl-ACPNAD+ oxidoreductase (A-specific) (EAR7M8x), EC 1.3.1.9
   7-methyl-trans-oct-2-enoyl-ACP + H+ + NADH -> 7-methyl-octanoyl-ACP + NAD+  (cytoplasm)
   Genes: HMPREF1410_RS10025

11. 7-methyl-octanoyl-ACPmalonyl-[acyl-carrier-protein] C-acyltransferase (decarboxylating) (3OAS7M8), EC 2.3.1.41
   7-methyl-octanoyl-ACP + H+ + Malonyl-[acyl-carrier protein] -> 9-methyl-3-oxo-decanoyl-ACP + acyl carrier protein + CO2  (cytoplasm)
   Genes: HMPREF1410_RS10060 and HMPREF1410_RS04885

12. 9-methyl-3-oxo-decanoyl-ACPNADP+ oxidoreductase (3OAR9M10), EC 1.1.1.100
   9-methyl-3-oxo-decanoyl-ACP + H+ + NADPH <-> 9-methyl-3-hydroxy-decanoyl-ACP + NADP+  (cytoplasm)
   Genes: HMPREF1410_RS09440 or HMPREF1410_RS04875

13. 9-methyl-3-hydroxy-decanoyl-ACP hydro-lyase (3HAD9M10), EC 4.2.1.59
   9-methyl-3-hydroxy-decanoyl-ACP -> 9-methyl-trans-dec-2-enoyl-ACP + H2O  (cytoplasm)

14. 9-methyl-trans-dec-2-enoyl-ACPNAD+ oxidoreductase (A-specific) (EAR9M10x), EC 1.3.1.9
   9-methyl-trans-dec-2-enoyl-ACP + H+ + NADH -> 9-methyl-decanoyl-ACP + NAD+  (cytoplasm)
   Genes: HMPREF1410_RS10025

15. 9-methyl-decanoyl-ACPmalonyl-[acyl-carrier-protein] C-acyltransferase (decarboxylating) (3OAS9M10), EC 2.3.1.41
   9-methyl-decanoyl-ACP + H+ + Malonyl-[acyl-carrier protein] -> 11-methyl-3-oxo-dodecanoyl-ACP + acyl carrier protein + CO2  (cytoplasm)
   Genes: HMPREF1410_RS10060 and HMPREF1410_RS04885

16. 11-methyl-3-oxo-dodecanoyl-ACPNADP+ oxidoreductase (3OAR11M12), EC 1.1.1.100
   11-methyl-3-oxo-dodecanoyl-ACP + H+ + NADPH <-> 11-methyl-3-hydroxy-dodecanoyl-ACP + NADP+  (cytoplasm)
   Genes: HMPREF1410_RS04875 or HMPREF1410_RS09440

17. 11-methyl-3-hydroxy-dodecanoyl-ACP hydro-lyase (3HAD11M12), EC 4.2.1.59
   11-methyl-3-hydroxy-dodecanoyl-ACP -> 11-methyl-trans-dodec-2-enoyl-ACP + H2O  (cytoplasm)

18. 11-methyl-trans-dodec-2-enoyl-ACPNAD+ oxidoreductase (A-specific) (EAR11M12x), EC 1.3.1.9
   11-methyl-trans-dodec-2-enoyl-ACP + H+ + NADH -> 11-methyl-dodecanoyl-ACP + NAD+  (cytoplasm)
   Genes: HMPREF1410_RS10025

19. 11-methyl-dodecanoyl-ACPmalonyl-[acyl-carrier-protein] C-acyltransferase (decarboxylating) (3OAS11M12), EC 2.3.1.41
   11-methyl-dodecanoyl-ACP + H+ + Malonyl-[acyl-carrier protein] -> 13-methyl-3-oxo-tetra-decanoyl-ACP + acyl carrier protein + CO2  (cytoplasm)
   Genes: HMPREF1410_RS10060 and HMPREF1410_RS04885

20. 13-methyl-3-oxo-tetra-decanoyl-ACPNADP+ oxidoreductase (3OAR13M14), EC 1.1.1.100
   13-methyl-3-oxo-tetra-decanoyl-ACP + H+ + NADPH <-> 13-methyl-3-hydroxy-tetra-decanoyl-ACP + NADP+  (cytoplasm)
   Genes: HMPREF1410_RS04875 or HMPREF1410_RS09440

21. 13-methyl-3-hydroxy-tetra-decanoyl-ACP hydro-lyase (3HAD13M14), EC 4.2.1.59
   13-methyl-3-hydroxy-tetra-decanoyl-ACP -> 13-methyl-trans-tetra-dec-2-enoyl-ACP + H2O  (cytoplasm)

22. 13-methyl-trans-tetra-dec-2-enoyl-ACPNAD+ oxidoreductase (A-specific) (EAR13M14x), EC 1.3.1.9
   13-methyl-trans-tetra-dec-2-enoyl-ACP + H+ + NADH -> 13-methyl-tetra-decanoyl-ACP + NAD+  (cytoplasm)
   Genes: HMPREF1410_RS10025

23. 13-methyl-tetra-decanoyl-ACPmalonyl-[acyl-carrier-protein] C-acyltransferase (decarboxylating) (3OAS13M14), EC 2.3.1.41
   13-methyl-tetra-decanoyl-ACP + H+ + Malonyl-[acyl-carrier protein] -> 15-methyl-3-oxo-hexa-decanoyl-ACP + acyl carrier protein + CO2  (cytoplasm)
   Genes: HMPREF1410_RS10060 and HMPREF1410_RS04885

24. 15-methyl-3-oxo-hexa-decanoyl-ACPNADP+ oxidoreductase (3OAR15M16), EC 1.1.1.100
   15-methyl-3-oxo-hexa-decanoyl-ACP + H+ + NADPH <-> 15-methyl-3-hydroxy-hexa-decanoyl-ACP + NADP+  (cytoplasm)
   Genes: HMPREF1410_RS04875 or HMPREF1410_RS09440

25. 15-methyl-3-hydroxy-hexa-decanoyl-ACP hydro-lyase (3HAD15M16), EC 4.2.1.59
   15-methyl-3-hydroxy-hexa-decanoyl-ACP -> 15-methyl-trans-hexa-dec-2-enoyl-ACP + H2O  (cytoplasm)

26. 15-methyl-trans-hexa-dec-2-enoyl-ACPNAD+ oxidoreductase (A-specific) (EAR15M16x), EC 1.3.1.9
   15-methyl-trans-hexa-dec-2-enoyl-ACP + H+ + NADH -> 15-methyl-hexa-decanoyl-ACP + NAD+  (cytoplasm)
   Genes: HMPREF1410_RS10025

27. 4-methyl-3-oxo-hexanoyl-ACPmalonyl-[acyl-carrier-protein] C-acyltransferase (decarboxylating) (3OAS4M3O6), EC 2.3.1.41
   2-methylbutanoyl-ACP,2-methylbutyryl-ACP + H+ + Malonyl-[acyl-carrier protein] -> 4-methyl-3-oxo-hexanoyl-ACP + acyl carrier protein + CO2  (cytoplasm)
   Genes: HMPREF1410_RS10060 and HMPREF1410_RS04885

28. 4-methyl-3-oxo-hexanoyl-ACPNADP+ oxidoreductase (3OAR4M6), EC 1.1.1.100
   4-methyl-3-oxo-hexanoyl-ACP + H+ + NADPH <-> 4-methyl-3-hydroxy-hexanoyl-ACP + NADP+  (cytoplasm)
   Genes: HMPREF1410_RS04875 or HMPREF1410_RS09440

29. 4-methyl-3-hydroxy-hexanoyl-ACP hydro-lyase (3HAD4M6), EC 4.2.1.59
   4-methyl-3-hydroxy-hexanoyl-ACP -> 4-methyl-trans-hex-2-enoyl-ACP + H2O  (cytoplasm)

30. 4-methyl-trans-hex-2-enoyl-ACPNAD+ oxidoreductase (A-specific) (EAR4M6x), EC 1.3.1.9
   4-methyl-trans-hex-2-enoyl-ACP + H+ + NADH -> 4-methyl-hexanoyl-ACP + NAD+  (cytoplasm)
   Genes: HMPREF1410_RS10025

31. 4-methyl-hexanoyl-ACPmalonyl-[acyl-carrier-protein] C-acyltransferase (decarboxylating) (3OAS4M6), EC 2.3.1.41
   4-methyl-hexanoyl-ACP + H+ + Malonyl-[acyl-carrier protein] -> 6-methyl-3-oxo-octanoyl-ACP + acyl carrier protein + CO2  (cytoplasm)
   Genes: HMPREF1410_RS10060 and HMPREF1410_RS04885

32. 6-methyl-3-oxo-octanoyl-ACPNADP+ oxidoreductase (3OAR6M8), EC 1.1.1.100
   6-methyl-3-oxo-octanoyl-ACP + H+ + NADPH <-> 6-methyl-3-hydroxy-octanoyl-ACP + NADP+  (cytoplasm)
   Genes: HMPREF1410_RS04875 or HMPREF1410_RS09440

33. 6-methyl-3-hydroxy-octanoyl-ACP hydro-lyase (3HAD6M8), EC 4.2.1.59
   6-methyl-3-hydroxy-octanoyl-ACP -> 6-methyl-trans-oct-2-enoyl-ACP + H2O  (cytoplasm)

34. 6-methyl-trans-oct-2-enoyl-ACPNAD+ oxidoreductase (A-specific) (EAR6M8x), EC 1.3.1.9
   6-methyl-trans-oct-2-enoyl-ACP + H+ + NADH -> 6-methyl-octanoyl-ACP + NAD+  (cytoplasm)
   Genes: HMPREF1410_RS10025

35. 6-methyl-octanoyl-ACPmalonyl-[acyl-carrier-protein] C-acyltransferase (decarboxylating) (3OAS6M8), EC 2.3.1.41
   6-methyl-octanoyl-ACP + H+ + Malonyl-[acyl-carrier protein] -> 8-methyl-3-oxo-decanoyl-ACP + acyl carrier protein + CO2  (cytoplasm)
   Genes: HMPREF1410_RS10060 and HMPREF1410_RS04885

36. 8-methyl-3-oxo-decanoyl-ACPNADP+ oxidoreductase (3OAR8M10), EC 1.1.1.100
   8-methyl-3-oxo-decanoyl-ACP + H+ + NADPH <-> 8-methyl-3-hydroxy-decanoyl-ACP + NADP+  (cytoplasm)
   Genes: HMPREF1410_RS04875 or HMPREF1410_RS09440

37. 8-methyl-3-hydroxy-decanoyl-ACP hydro-lyase (3HAD8M10), EC 4.2.1.59
   8-methyl-3-hydroxy-decanoyl-ACP -> 8-methyl-trans-dec-2-enoyl-ACP + H2O  (cytoplasm)

38. 8-methyl-trans-dec-2-enoyl-ACPNAD+ oxidoreductase (A-specific) (EAR8M10x), EC 1.3.1.9
   8-methyl-trans-dec-2-enoyl-ACP + H+ + NADH -> 8-methyl-decanoyl-ACP + NAD+  (cytoplasm)
   Genes: HMPREF1410_RS10025

39. 8-methyl-decanoyl-ACPmalonyl-[acyl-carrier-protein] C-acyltransferase (decarboxylating) (3OAS8M10), EC 2.3.1.41
   8-methyl-decanoyl-ACP + H+ + Malonyl-[acyl-carrier protein] -> 10-methyl-3-oxo-dodecanoyl-ACP + acyl carrier protein + CO2  (cytoplasm)
   Genes: HMPREF1410_RS10060 and HMPREF1410_RS04885

40. 10-methyl-3-oxo-dodecanoyl-ACPNADP+ oxidoreductase (3OAR10M12), EC 1.1.1.100
   10-methyl-3-oxo-dodecanoyl-ACP + H+ + NADPH <-> 10-methyl-3-hydroxy-dodecanoyl-ACP + NADP+  (cytoplasm)
   Genes: HMPREF1410_RS04875 or HMPREF1410_RS09440

41. 10-methyl-3-hydroxy-dodecanoyl-ACP hydro-lyase (3HAD10M12), EC 4.2.1.59
   10-methyl-3-hydroxy-dodecanoyl-ACP -> 10-methyl-trans-dodec-2-enoyl-ACP + H2O  (cytoplasm)

42. 10-methyl-trans-dodec-2-enoyl-ACPNAD+ oxidoreductase (A-specific) (EAR10M12x), EC 1.3.1.9
   10-methyl-trans-dodec-2-enoyl-ACP + H+ + NADH -> 10-methyl-dodecanoyl-ACP + NAD+  (cytoplasm)
   Genes: HMPREF1410_RS10025

43. 10-methyl-dodecanoyl-ACPmalonyl-[acyl-carrier-protein] C-acyltransferase (decarboxylating) (3OAS10M12), EC 2.3.1.41
   10-methyl-dodecanoyl-ACP + H+ + Malonyl-[acyl-carrier protein] -> 12-methyl-3-oxo-tetra-decanoyl-ACP + acyl carrier protein + CO2  (cytoplasm)
   Genes: HMPREF1410_RS04885 and HMPREF1410_RS10060

44. 12-methyl-3-oxo-tetra-decanoyl-ACPNADP+ oxidoreductase (3OAR12M14), EC 1.1.1.100
   12-methyl-3-oxo-tetra-decanoyl-ACP + H+ + NADPH <-> 12-methyl-3-hydroxy-tetra-decanoyl-ACP + NADP+  (cytoplasm)
   Genes: HMPREF1410_RS09440 or HMPREF1410_RS04875

45. 12-methyl-3-hydroxy-tetra-decanoyl-ACP hydro-lyase (3HAD12M14), EC 4.2.1.59
   12-methyl-3-hydroxy-tetra-decanoyl-ACP -> 12-methyl-trans-tetra-dec-2-enoyl-ACP + H2O  (cytoplasm)

46. 12-methyl-trans-tetra-dec-2-enoyl-ACPNAD+ oxidoreductase (A-specific) (EAR12M14x), EC 1.3.1.9
   12-methyl-trans-tetra-dec-2-enoyl-ACP + H+ + NADH -> 12-methyl-tetra-decanoyl-ACP + NAD+  (cytoplasm)
   Genes: HMPREF1410_RS10025

47. 12-methyl-tetra-decanoyl-ACPmalonyl-[acyl-carrier-protein] C-acyltransferase (decarboxylating) (3OAS12M14), EC 2.3.1.41
   12-methyl-tetra-decanoyl-ACP + H+ + Malonyl-[acyl-carrier protein] -> 14-methyl-3-oxo-hexa-decanoyl-ACP + acyl carrier protein + CO2  (cytoplasm)
   Genes: HMPREF1410_RS10060 and HMPREF1410_RS04885

48. 14-methyl-3-oxo-hexa-decanoyl-ACPNADP+ oxidoreductase (3OAR14M16), EC 1.1.1.100
   14-methyl-3-oxo-hexa-decanoyl-ACP + H+ + NADPH <-> 14-methyl-3-hydroxy-hexa-decanoyl-ACP + NADP+  (cytoplasm)
   Genes: HMPREF1410_RS09440 or HMPREF1410_RS04875

49. 14-methyl-3-hydroxy-hexa-decanoyl-ACP hydro-lyase (3HAD14M16), EC 4.2.1.59
   14-methyl-3-hydroxy-hexa-decanoyl-ACP -> 14-methyl-trans-hexa-dec-2-enoyl-ACP + H2O  (cytoplasm)

50. 14-methyl-trans-hexa-dec-2-enoyl-ACPNAD+ oxidoreductase (A-specific) (EAR14M16x), EC 1.3.1.9
   14-methyl-trans-hexa-dec-2-enoyl-ACP + H+ + NADH -> 14-methyl-hexa-decanoyl-ACP + NAD+  (cytoplasm)
   Genes: HMPREF1410_RS10025

51. 10-methyl-trans-undec-2-enoyl-ACPNAD+ oxidoreductase (A-specific) (EAR10M11x), EC 1.3.1.9
   10-methyl-trans-undec-2-enoyl-ACP + H+ + NADH -> 10-methyl-undecanoyl-ACP + NAD+  (cytoplasm)
   Genes: HMPREF1410_RS10025

52. 10-methyl-undecanoyl-ACPmalonyl-[acyl-carrier-protein] C-acyltransferase (decarboxylating) (3OAS10M11), EC 2.3.1.41
   10-methyl-undecanoyl-ACP + H+ + Malonyl-[acyl-carrier protein] -> 12-methyl-3-oxo-tridecanoyl-ACP + acyl carrier protein + CO2  (cytoplasm)
   Genes: HMPREF1410_RS10060 and HMPREF1410_RS04885

53. 12-methyl-3-oxo-tridecanoyl-ACPNADP+ oxidoreductase (3OAR12M13), EC 1.1.1.100
   12-methyl-3-oxo-tridecanoyl-ACP + H+ + NADPH <-> 12-methyl-3-hydroxy-tridecanoyl-ACP + NADP+  (cytoplasm)
   Genes: HMPREF1410_RS04875 or HMPREF1410_RS09440

54. 12-methyl-trans-tridec-2-enoyl-ACPNAD+ oxidoreductase (A-specific) (EAR12M13x), EC 1.3.1.9
   12-methyl-trans-tridec-2-enoyl-ACP + H+ + NADH -> 12-methyl-tridecanoyl-ACP + NAD+  (cytoplasm)
   Genes: HMPREF1410_RS10025

55. 12-methyl-tridecanoyl-ACPmalonyl-[acyl-carrier-protein] C-acyltransferase (decarboxylating) (3OAS12M13), EC 2.3.1.41
   12-methyl-tridecanoyl-ACP + H+ + Malonyl-[acyl-carrier protein] -> 14-methyl-3-oxo-pentadecanoyl-ACP + acyl carrier protein + CO2  (cytoplasm)
   Genes: HMPREF1410_RS04885 and HMPREF1410_RS10060

56. 14-methyl-3-oxo-pentadecanoyl-ACPNADP+ oxidoreductase (3OAR14M15), EC 1.1.1.100
   14-methyl-3-oxo-pentadecanoyl-ACP + H+ + NADPH <-> 14-methyl-3-hydroxy-pentadecanoyl-ACP + NADP+  (cytoplasm)
   Genes: HMPREF1410_RS09440 or HMPREF1410_RS04875

57. 14-methyl-trans-pentadec-2-enoyl-ACPNAD+ oxidoreductase (A-specific) (EAR14M15x), EC 1.3.1.9
   14-methyl-trans-pentadec-2-enoyl-ACP + H+ + NADH -> 14-methyl-pentadecanoyl-ACP + NAD+  (cytoplasm)
   Genes: HMPREF1410_RS10025

58. 4-methyl-trans-pent-2-enoyl-ACPNAD+ oxidoreductase (A-specific) (EAR4M5x), EC 1.3.1.9
   4-methyl-trans-pent-2-enoyl-ACP + H+ + NADH -> 4-methyl-pentanoyl-ACP + NAD+  (cytoplasm)
   Genes: HMPREF1410_RS10025

59. 4-methyl-pentanoyl-ACPmalonyl-[acyl-carrier-protein] C-acyltransferase (decarboxylating) (3OAS4M5), EC 2.3.1.41
   4-methyl-pentanoyl-ACP + H+ + Malonyl-[acyl-carrier protein] -> 6-methyl-3-oxo-heptanoyl-ACP + acyl carrier protein + CO2  (cytoplasm)
   Genes: HMPREF1410_RS04885 and HMPREF1410_RS10060

60. 6-methyl-3-oxo-heptanoyl-ACPNADP+ oxidoreductase (3OAR6M7), EC 1.1.1.100
   6-methyl-3-oxo-heptanoyl-ACP + H+ + NADPH <-> 6-methyl-3-hydroxy-heptanoyl-ACP + NADP+  (cytoplasm)
   Genes: HMPREF1410_RS04875 or HMPREF1410_RS09440

61. 6-methyl-trans-hept-2-enoyl-ACPNAD+ oxidoreductase (A-specific) (EAR6M7x), EC 1.3.1.9
   6-methyl-trans-hept-2-enoyl-ACP + H+ + NADH -> 6-methyl-heptanoyl-ACP + NAD+  (cytoplasm)
   Genes: HMPREF1410_RS10025

62. 6-methyl-heptanoyl-ACPmalonyl-[acyl-carrier-protein] C-acyltransferase (decarboxylating) (3OAS6M7), EC 2.3.1.41
   6-methyl-heptanoyl-ACP + H+ + Malonyl-[acyl-carrier protein] -> 8-methyl-3-oxo-nonanoyl-ACP + acyl carrier protein + CO2  (cytoplasm)
   Genes: HMPREF1410_RS04885 and HMPREF1410_RS10060

63. 8-methyl-3-oxo-nonanoyl-ACPNADP+ oxidoreductase (3OAR8M9), EC 1.1.1.100
   8-methyl-3-oxo-nonanoyl-ACP + H+ + NADPH <-> 8-methyl-3-hydroxy-nonanoyl-ACP + NADP+  (cytoplasm)
   Genes: HMPREF1410_RS04875 or HMPREF1410_RS09440

64. 8-methyl-trans-non-2-enoyl-ACPNAD+ oxidoreductase (A-specific) (EAR8M9x), EC 1.3.1.9
   8-methyl-trans-non-2-enoyl-ACP + H+ + NADH -> 8-methyl-nonanoyl-ACP + NAD+  (cytoplasm)
   Genes: HMPREF1410_RS10025

65. 8-methyl-nonanoyl-ACPmalonyl-[acyl-carrier-protein] C-acyltransferase (decarboxylating) (3OAS8M9), EC 2.3.1.41
   8-methyl-nonanoyl-ACP + H+ + Malonyl-[acyl-carrier protein] -> 10-methyl-3-oxo-undecanoyl-ACP + acyl carrier protein + CO2  (cytoplasm)
   Genes: HMPREF1410_RS10060 and HMPREF1410_RS04885

66. 10-methyl-3-oxo-undecanoyl-ACPNADP+ oxidoreductase (3OAR10M11), EC 1.1.1.100
   10-methyl-3-oxo-undecanoyl-ACP + H+ + NADPH <-> 10-methyl-3-hydroxy-undecanoyl-ACP + NADP+  (cytoplasm)
   Genes: HMPREF1410_RS09440 or HMPREF1410_RS04875

67. beta-ketoacyl-ACP synthase (KAS14), EC 2.3.1.41
   Acetyl-ACP + H+ + Malonyl-[acyl-carrier protein] -> acyl carrier protein + Acetoacetyl-ACP + CO2  (cytoplasm)
   Genes: HMPREF1410_RS10060 and HMPREF1410_RS04885

68. 3-oxoacyl-[acyl-carrier-protein] reductase (n-C4:0) (3OAR40), EC 1.1.1.100
   Acetoacetyl-ACP + H+ + NADPH <-> (3R)-3-Hydroxyacyl-[acyl-carrier protein] + NADP+  (cytoplasm)
   Genes: HMPREF1410_RS09440 or HMPREF1410_RS04875 or WP_001160858.1

69. 3-hydroxyacyl-[acyl-carrier-protein] dehydratase (n-C4:0) (3HAD40), EC 4.2.1.59
   (3R)-3-Hydroxyacyl-[acyl-carrier protein] -> But-2-enoyl-[acyl-carrier protein] + H2O  (cytoplasm)

70. enoyl-[acyl-carrier-protein] reductase (NADH) (n-C4:0) (EAR40x), EC 1.3.1.9
   But-2-enoyl-[acyl-carrier protein] + H+ + NADH -> Butyryl-ACP (n-C4:0ACP) + NAD+  (cytoplasm)
   Genes: HMPREF1410_RS10025

71. 3-oxoacyl-[acyl-carrier-protein] synthase (n-C6:0) (3OAS60), EC 2.3.1.41
   Butyryl-ACP (n-C4:0ACP) + H+ + Malonyl-[acyl-carrier protein] -> 3-Oxohexanoyl-[acyl-carrier protein] + acyl carrier protein + CO2  (cytoplasm)
   Genes: HMPREF1410_RS10060 and HMPREF1410_RS04885

72. 3-oxoacyl-[acyl-carrier-protein] reductase (n-C6:0) (3OAR60), EC 1.1.1.100
   3-Oxohexanoyl-[acyl-carrier protein] + H+ + NADPH <-> (R)-3-Hydroxyhexanoyl-[acyl-carrier protein] + NADP+  (cytoplasm)
   Genes: HMPREF1410_RS04875 or HMPREF1410_RS09440 or WP_001160858.1

73. 3-hydroxyacyl-[acyl-carrier-protein] dehydratase (n-C6:0) (3HAD60), EC 4.2.1.59
   (R)-3-Hydroxyhexanoyl-[acyl-carrier protein] -> H2O + trans-Hex-2-enoyl-[acyl-carrier protein]  (cytoplasm)

74. enoyl-[acyl-carrier-protein] reductase (NADH) (n-C6:0) (EAR60x), EC 1.3.1.9
   H+ + NADH + trans-Hex-2-enoyl-[acyl-carrier protein] -> Hexanoyl-ACP (n-C6:0ACP) + NAD+  (cytoplasm)
   Genes: HMPREF1410_RS10025

75. 3-oxoacyl-[acyl-carrier-protein] synthase (n-C8:0) (3OAS80), EC 2.3.1.41
   H+ + Hexanoyl-ACP (n-C6:0ACP) + Malonyl-[acyl-carrier protein] -> 3-Oxooctanoyl-[acyl-carrier protein] + acyl carrier protein + CO2  (cytoplasm)
   Genes: HMPREF1410_RS10060 and HMPREF1410_RS04885

76. 3-oxoacyl-[acyl-carrier-protein] reductase (n-C8:0) (3OAR80), EC 1.1.1.100
   3-Oxooctanoyl-[acyl-carrier protein] + H+ + NADPH <-> (R)-3-Hydroxyoctanoyl-[acyl-carrier protein] + NADP+  (cytoplasm)
   Genes: HMPREF1410_RS04875 or HMPREF1410_RS09440 or WP_001160858.1

77. 3-hydroxyacyl-[acyl-carrier-protein] dehydratase (n-C8:0) (3HAD80), EC 4.2.1.59
   (R)-3-Hydroxyoctanoyl-[acyl-carrier protein] -> H2O + trans-Oct-2-enoyl-[acyl-carrier protein]  (cytoplasm)

78. enoyl-[acyl-carrier-protein] reductase (NADH) (n-C8:0) (EAR80x), EC 1.3.1.9
   H+ + NADH + trans-Oct-2-enoyl-[acyl-carrier protein] -> NAD+ + Octanoyl-ACP (n-C8:0ACP)  (cytoplasm)
   Genes: HMPREF1410_RS10025

79. 3-oxoacyl-[acyl-carrier-protein] synthase (n-C10:0) (3OAS100), EC 2.3.1.41
   H+ + Malonyl-[acyl-carrier protein] + Octanoyl-ACP (n-C8:0ACP) -> 3-Oxodecanoyl-[acyl-carrier protein] + acyl carrier protein + CO2  (cytoplasm)
   Genes: HMPREF1410_RS04885 and HMPREF1410_RS10060

80. 3-oxoacyl-[acyl-carrier-protein] reductase (n-C10:0) (3OAR100), EC 1.1.1.100
   3-Oxodecanoyl-[acyl-carrier protein] + H+ + NADPH <-> (R)-3-Hydroxydecanoyl-[acyl-carrier protein] + NADP+  (cytoplasm)
   Genes: HMPREF1410_RS09440 or HMPREF1410_RS04875 or WP_001160858.1

81. 3-hydroxyacyl-[acyl-carrier-protein] dehydratase (n-C10:0) (3HAD100), EC 4.2.1.59
   (R)-3-Hydroxydecanoyl-[acyl-carrier protein] -> H2O + trans-Dec-2-enoyl-[acyl-carrier protein]  (cytoplasm)

82. enoyl-[acyl-carrier-protein] reductase (NADH) (n-C10:0) (EAR100x), EC 1.3.1.9
   H+ + NADH + trans-Dec-2-enoyl-[acyl-carrier protein] -> Decanoyl-ACP (n-C10:0ACP) + NAD+  (cytoplasm)
   Genes: HMPREF1410_RS10025

83. 3-oxoacyl-[acyl-carrier-protein] synthase (n-C12:0) (3OAS120), EC 2.3.1.41
   Decanoyl-ACP (n-C10:0ACP) + H+ + Malonyl-[acyl-carrier protein] -> 3-Oxododecanoyl-[acyl-carrier protein] + acyl carrier protein + CO2  (cytoplasm)
   Genes: HMPREF1410_RS10060 and HMPREF1410_RS04885

84. 3-oxoacyl-[acyl-carrier-protein] reductase (n-C12:0) (3OAR120), EC 1.1.1.100
   3-Oxododecanoyl-[acyl-carrier protein] + H+ + NADPH <-> (R)-3-Hydroxydodecanoyl-[acyl-carrier protein] + NADP+  (cytoplasm)
   Genes: HMPREF1410_RS04875 or HMPREF1410_RS09440 or WP_001160858.1

85. 3-hydroxyacyl-[acyl-carrier-protein] dehydratase (n-C12:0) (3HAD120), EC 4.2.1.59
   (R)-3-Hydroxydodecanoyl-[acyl-carrier protein] -> H2O + trans-Dodec-2-enoyl-[acyl-carrier protein]  (cytoplasm)

86. enoyl-[acyl-carrier-protein] reductase (NADH) (n-C12:0) (EAR120x), EC 1.3.1.9
   H+ + NADH + trans-Dodec-2-enoyl-[acyl-carrier protein] -> Dodecanoyl-ACP (n-C12:0ACP) + NAD+  (cytoplasm)
   Genes: HMPREF1410_RS10025

87. 3-oxoacyl-[acyl-carrier-protein] synthase (n-C14:0) (3OAS140), EC 2.3.1.41
   Dodecanoyl-ACP (n-C12:0ACP) + H+ + Malonyl-[acyl-carrier protein] -> 3-Oxotetradecanoyl-[acyl-carrier protein] + acyl carrier protein + CO2  (cytoplasm)
   Genes: HMPREF1410_RS10060 and HMPREF1410_RS04885

88. 3-oxoacyl-[acyl-carrier-protein] reductase (n-C14:0) (3OAR140), EC 1.1.1.100
   3-Oxotetradecanoyl-[acyl-carrier protein] + H+ + NADPH <-> (R)-3-Hydroxytetradecanoyl-[acyl-carrier protein] + NADP+  (cytoplasm)
   Genes: HMPREF1410_RS04875 or HMPREF1410_RS09440 or WP_001160858.1

89. 3-hydroxyacyl-[acyl-carrier-protein] dehydratase (n-C14:0) (3HAD140), EC 4.2.1.59
   (R)-3-Hydroxytetradecanoyl-[acyl-carrier protein] -> H2O + trans-Tetradec-2-enoyl-[acyl-carrier protein]  (cytoplasm)

90. enoyl-[acyl-carrier-protein] reductase (NADH) (n-C14:0) (EAR140x), EC 1.3.1.9
   H+ + NADH + trans-Tetradec-2-enoyl-[acyl-carrier protein] -> Myristoyl-ACP (n-C14:0ACP) + NAD+  (cytoplasm)
   Genes: HMPREF1410_RS10025

91. 3-oxoacyl-[acyl-carrier-protein] synthase (n-C16:0) (3OAS160), EC 2.3.1.41
   H+ + Malonyl-[acyl-carrier protein] + Myristoyl-ACP (n-C14:0ACP) -> 3-Oxohexadecanoyl-[acyl-carrier protein] + acyl carrier protein + CO2  (cytoplasm)
   Genes: HMPREF1410_RS04885 and HMPREF1410_RS10060

92. 3-oxoacyl-[acyl-carrier-protein] reductase (n-C16:0) (3OAR160), EC 1.1.1.100
   3-Oxohexadecanoyl-[acyl-carrier protein] + H+ + NADPH <-> R-3-hydroxypalmitoyl-[acyl-carrier protein] + NADP+  (cytoplasm)
   Genes: HMPREF1410_RS04875 or HMPREF1410_RS09440 or WP_001160858.1

93. 3-hydroxyacyl-[acyl-carrier-protein] dehydratase (n-C16:0) (3HAD160), EC 4.2.1.59
   R-3-hydroxypalmitoyl-[acyl-carrier protein] -> H2O + trans-Hexadec-2-enoyl-[acyl-carrier protein]  (cytoplasm)

94. enoyl-[acyl-carrier-protein] reductase (NADH) (n-C16:0) (EAR160x), EC 1.3.1.9
   H+ + NADH + trans-Hexadec-2-enoyl-[acyl-carrier protein] -> NAD+ + Palmitoyl-ACP (n-C16:0ACP)  (cytoplasm)
   Genes: HMPREF1410_RS10025

95. 3-oxoacyl-[acyl-carrier-protein] synthase (n-C18:0) (3OAS180), EC 2.3.1.41
   H+ + Malonyl-[acyl-carrier protein] + Palmitoyl-ACP (n-C16:0ACP) -> 3-Oxooctadecanoyl-[acyl-carrier protein] + acyl carrier protein + CO2  (cytoplasm)
   Genes: HMPREF1410_RS04885 and HMPREF1410_RS10060

96. 3-oxoacyl-[acyl-carrier-protein] reductase (n-C18:0) (3OAR180), EC 1.1.1.100
   3-Oxooctadecanoyl-[acyl-carrier protein] + H+ + NADPH <-> (R)-3-Hydroxyoctadecanoyl-[acyl-carrier protein] + NADP+  (cytoplasm)
   Genes: HMPREF1410_RS04875 or HMPREF1410_RS09440

97. 3-hydroxyacyl-[acyl-carrier-protein] dehydratase (n-C18:0) (3HAD180), EC 4.2.1.59
   (R)-3-Hydroxyoctadecanoyl-[acyl-carrier protein] -> H2O + trans-octadec-2-enoyl-[acyl-carrier protein]  (cytoplasm)

98. enoyl-[acyl-carrier-protein] reductase (NADH) (n-C18:0) (EAR180x), EC 1.3.1.9
   H+ + NADH + trans-octadec-2-enoyl-[acyl-carrier protein] -> NAD+ + Octadecanoyl-ACP (n-C18:0ACP)  (cytoplasm)
   Genes: HMPREF1410_RS10025

99. Fatty Acid Synthase Polyunsaturated Fatty Acid Biosynthesis (r1314), EC 2.3.1.85
   3-Oxostearoyl-ACP + H+ + NADPH -> 3-Hydroxystearoyl-ACP + NADP+  (cytoplasm)
   Genes: WP_001160858.1